Nucleotide Metabolism in an organism or community that the file does not name
Subsystem of EcuniculiGBM1 (maureencarey/paradigm), a genome-scale metabolic model of an organism or community that the file does not name. It holds 3 reactions and 4 genes.
The model file names no subsystems; reactions are grouped by the subsystem or pathway that their identifiers have in BiGG, VMH, KEGG or MetaCyc, so a group may be only a fragment of its pathway.

- AMP + Inorganic triphosphate => ADP + Diphosphate in the cytoplasm. Adenylate kinase (Inorganic triphosphate) (EC 2.7.4.3), encoded by ECU06_0650-t26_1-p1. MetaNetX MNXR95451.
- 5-Methylcytosine + H2O + H+ => Ammonium + Thymine in the cytoplasm. 5-Methylcytosine aminohydrolase (EC 3.5.4.1), encoded by ECU09_1960-t26_1-p1. Rhea 30761, 30762; KEGG R01411; MetaNetX MNXR101425.
- ATP + Ammonium + UTP => ADP + CTP + 2 H+ + Phosphate in the cytoplasm. CTP synthase  NH3 (EC 6.3.4.2), encoded by ECU11_0480-t26_1-p1 or ECU11_0880-t26_1-p1. Rhea 16599, 16600; KEGG R00571; MetaNetX MNXR96944.